One subsystem of bin52.mdl (vicru93/Community-scale-metabolic-modelling-in-AD), a genome-scale metabolic model of an organism or community that the file does not name: 3 reactions and 3 genes.
The model file names no subsystems; reactions are grouped by the subsystem or pathway that their identifiers have in BiGG, VMH, KEGG or MetaCyc, so a group may be only a fragment of its pathway.

1. Glutathione:hydrogen-peroxide oxidoreductase, EC 1.11.1.9
   H2O2 + 2 GSH → 2 H2O + Oxidized glutathione  (cytosol)
   Genes: bin52_SPAdes_re-assembly_contigs.fa_assembly.RAST.CDS.1780 and bin52_SPAdes_re-assembly_contigs.fa_assembly.RAST.CDS.1742
   Rhea 16836, 16834; KEGG R00274; MetaNetX MNXR100446

2. glutathione gamma-glutamylaminopeptidase, EC 3.4.19.13, 2.3.2.2
   H2O + GSH ⇌ L-Glutamate + Cys-Gly  (cytosol)
   Genes: bin52_SPAdes_re-assembly_contigs.fa_assembly.RAST.CDS.516
   Rhea 28810; KEGG R00494; MetaNetX MNXR100136

3. L-cysteinylglycine dipeptidase, EC 3.4.11.1, 3.4.11.23, 3.4.13.-, 3.4.11.2, 3.4.13.18
   Glycine + L-Cysteine → H2O + Cys-Gly  (cytosol)
   Rhea 28786, 28784; KEGG R00899; MetaNetX MNXR95828

Genes: bin52_SPAdes_re-assembly_contigs.fa_assembly.RAST.CDS.1780, bin52_SPAdes_re-assembly_contigs.fa_assembly.RAST.CDS.1742, bin52_SPAdes_re-assembly_contigs.fa_assembly.RAST.CDS.516

Subsystem: Glutathione metabolism